One subsystem of ecoli_k12-draft (kshitijtandon/fisabio-gapseq-workshop), a genome-scale metabolic model of an organism or community that the file does not name: 11 reactions and 10 genes.

reaction | equation | compartment | EC | gene rule | PMID
(S)-3-Hydroxybutanoyl-CoA hydro-lyase | (S)-3-Hydroxybutyryl-CoA ⇌ H2O + Crotonyl-CoA | cytosol | 4.2.1.55 | - | -
(3R)-3-Hydroxybutanoyl-CoA hydro-lyase | (R)-3-Hydroxybutanoyl-CoA ⇌ H2O + Crotonyl-CoA | cytosol | 4.2.1.55 | - | -
rxn03874 | H2O + H+ + Crotonyl-CoA ⇌ 3-Hydroxybutanoyl-CoA | cytosol | 4.2.1.55 | - | -
Gallate carboxy-lyase | H+ + Gallate → CO2 + Pyrogallol | cytosol | 4.1.1.59 | NP_416814.1 | -
acetyl-CoA:phosphate acetyltransferase | Phosphate + Acetyl-CoA ⇌ CoA + Acetylphosphate | cytosol | 2.3.1.8 | NP_416800.1 or NP_416953.1 | -
ATP:acetate phosphotransferase | ATP + Acetate ⇌ ADP + Acetylphosphate | cytosol | 2.7.2.15, 2.7.2.1 | NP_416799.1 or NP_416956.1 or NP_417585.2 | -
Butanoyl-CoA:acetate CoA-transferase | Acetate + Butyryl-CoA ⇌ Acetyl-CoA + Butyrate | cytosol | 2.8.3.1, 2.8.3.8 | (NP_416209.1 or NP_416725.1) and NP_416553.1 and NP_416726.1 | -
Acetoacetyl-CoA:acetate CoA-transferase | Acetate + Acetoacetyl-CoA ⇌ Acetyl-CoA + Acetoacetate | cytosol | 2.8.3.1, 2.8.3.8 | (NP_416209.1 or NP_416725.1) and NP_416553.1 and NP_416726.1 | -
3-hydroxy-5-oxohexanoyl-CoA:acetate CoA-transferase | H+ + Acetyl-CoA + 3-Hydroxy-5-oxohexanoate ⇌ Acetate + 3-Hydroxy-5-oxohexanoyl-CoA | cytosol | 2.8.3.1, 2.8.3.8 | (NP_416209.1 or NP_416725.1) and NP_416553.1 and NP_416726.1 | -
Acyl-CoA:acetate CoA-transferase | Acetate + Acyl-CoA → H+ + Acetyl-CoA + Alkanate | cytosol | 2.8.3.1, 2.8.3.8 | (NP_416209.1 or NP_416725.1) and NP_416553.1 and NP_416726.1 | -
Acetyl-CoA:hexanoate-CoA transferase | Acetyl-CoA + Hexanoate ⇌ Acetate + Hexanoyl-CoA | cytosol | 2.8.3.1, 2.8.3.8 | (NP_416209.1 or NP_416725.1) and NP_416553.1 and NP_416726.1 | -

Genes: NP_416800.1, NP_416953.1, NP_416799.1, NP_416956.1, NP_417585.2, NP_416209.1, NP_416725.1, NP_416553.1, NP_416726.1, NP_416814.1

Subsystem: gallate degradation III (anaerobic)